One subsystem of AGORA2 Campylobacter ureolyticus ACS 301 V Sch3b, a genome-scale metabolic model of Campylobacter ureolyticus ACS 301 V Sch3b, version 2.01: 12 reactions and 6 genes.

reaction | equation | compartment | EC | gene rule | PMID
1-deoxy-D-xylulose 5-phosphate synthase | Glyceraldehyde 3-phosphate + H+ + Pyruvate -> CO2 + 1-deoxy-D-xylulose 5-phosphate | cytosol | 4.1.3.37 | HMPREF9309_RS03270 | -
1-deoxy-D-xylulose reductoisomerase, reversible | 1-deoxy-D-xylulose 5-phosphate + H+ + NADPH <-> 2-C-methyl-D-erythritol 4-phosphate + NADP+ | cytosol | 1.1.1.267 | HMPREF9309_RS03455 | -
2-C-methyl-D-erythritol 4-phosphate cytidylyltransferase | 2-C-methyl-D-erythritol 4-phosphate + CTP + H+ -> 4-(cytidine 5-diphospho)-2-C-methyl-D-erythritol + Diphosphate | cytosol | 2.7.7.60 | - | -
4-(cytidine 5-diphospho)-2-C-methyl-D-erythritol kinase | 4-(cytidine 5-diphospho)-2-C-methyl-D-erythritol + ATP -> 2-phospho-4-(cytidine 5-diphospho)-2-C-methyl-D-erythritol + ADP + H+ | cytosol | 2.7.1.148 | HMPREF9309_RS07910 | -
2-C-methyl-D-erythritol 2,4-cyclodiphosphate synthase | 2-phospho-4-(cytidine 5-diphospho)-2-C-methyl-D-erythritol -> 2-C-methyl-D-erythritol 2,4-cyclodiphosphate + CMP | cytosol | 4.6.1.12 | HMPREF9309_RS07740 | -
2C-methyl-D-erythritol 2,4 cyclodiphosphate dehydratase | 2-C-methyl-D-erythritol 2,4-cyclodiphosphate + NADH -> 1-hydroxy-2-methyl-2-(E)-butenyl 4-diphosphate + H2O + NAD+ | cytosol | 1.17.7.1 | HMPREF9309_RS06110 | -
1-hydroxy-2-methyl-2-(E)-butenyl 4-diphosphate reductase (dmpp) | 1-hydroxy-2-methyl-2-(E)-butenyl 4-diphosphate + H+ + NADH -> Dimethylallyl diphosphate + H2O + NAD+ | cytosol | 1.17.1.2 | HMPREF9309_RS00585 | -
4-hydroxy-3-methylbut-2-enyl diphosphate reductase (NADP), reversible | 1-hydroxy-2-methyl-2-(E)-butenyl 4-diphosphate + H+ + NADPH <-> Dimethylallyl diphosphate + H2O + NADP+ | cytosol | 1.17.1.2 | HMPREF9309_RS00585 | -
1-hydroxy-2-methyl-2-(E)-butenyl 4-diphosphate reductase (ipdp) | 1-hydroxy-2-methyl-2-(E)-butenyl 4-diphosphate + H+ + NADH -> H2O + Isopentenyl diphosphate + NAD+ | cytosol | 1.17.1.2 | HMPREF9309_RS00585 | -
all-trans-Heptaprenyltransferase | all-trans-Heptaprenyl diphosphate + Isopentenyl diphosphate -> all-trans-Octaprenyl diphosphate + Diphosphate | cytosol | 2.5.1.90 | - | -
prenyl transferase | Farnesyl diphosphate + 4 Isopentenyl diphosphate -> all-trans-Heptaprenyl diphosphate + 4 Diphosphate | cytosol | 2.5.1.30 | - | -
isopentenyl-diphosphateNAD(P)+ oxidoreductase | 1-hydroxy-2-methyl-2-(E)-butenyl 4-diphosphate + H+ + NADPH -> H2O + Isopentenyl diphosphate + NADP+ | cytosol | 1.17.1.2 | HMPREF9309_RS00585 | -

Genes: HMPREF9309_RS07910, HMPREF9309_RS00585, HMPREF9309_RS03455, HMPREF9309_RS03270, HMPREF9309_RS06110, HMPREF9309_RS07740

Subsystem: Terpenoid backbone biosynthesis